Model Exported from COBRA Toolbox (hongzhonglu/yeast_GEM_multi_omics_analysis): Glycine, serine and threonine metabolism
Organism: Saccharomyces cerevisiae S288C
26 reactions and 21 genes.

reaction | equation | compartment | EC | gene rule | PMID
r_0215: aspartate kinase | ATP + L-aspartate → 4-phospho-L-aspartate + ADP | cytoplasm | - | HOM3 [YER052C] | -
r_0219: aspartate-semialdehyde dehydrogenase | 4-phospho-L-aspartate + H+ + NADPH → L-aspartate 4-semialdehyde + NADP(+) + phosphate | cytoplasm | - | HOM2 [YDR158W] | -
r_0546: homoserine dehydrogenase (NADH) | H+ + L-aspartate 4-semialdehyde + NADH → L-homoserine + NAD | cytoplasm | - | HOM6 [YJR139C] | -
r_0548: homoserine kinase | ATP + L-homoserine → ADP + H+ + O-phospho-L-homoserine | cytoplasm | - | THR1 [YHR025W] | -
r_1041: threonine synthase | H2O + O-phospho-L-homoserine → L-threonine + phosphate | cytoplasm | - | THR4 [YCR053W] | -
r_0692: L-threonine deaminase | L-threonine → 2-oxobutanoate + ammonium | cytoplasm | - | CHA1 [YCL064C] | -
r_1040: threonine aldolase | L-threonine → acetaldehyde + L-glycine | cytoplasm | - | GLY1 [YEL046C] | -
r_0502: glycine hydroxymethyltransferase | L-serine + THF ⇌ 5,10-methylenetetrahydrofolate + H2O + L-glycine | cytoplasm | - | SHM2 [YLR058C] | -
r_0547: homoserine dehydrogenase (NADP) | H+ + L-aspartate 4-semialdehyde + NADPH → L-homoserine + NADP(+) | cytoplasm | - | HOM6 [YJR139C] | -
r_0676: L-allo-threonine dehydrogenase | L-allothreonine + NADP(+) ⇌ H+ + L-2-amino-3-oxobutanoate + NADPH | cytoplasm | - | ORA1 [YMR226C] | -
r_0500: glycine C-acetyltransferase | CoA + L-2-amino-3-oxobutanoate → acetyl-CoA + L-glycine | cytoplasm | - | - | -
r_1872: L-2-amino-3-oxobutanoate decarboxylation (spontaneous) | H+ + L-2-amino-3-oxobutanoate → aminoacetone + CO2 | cytoplasm | - | - | -
r_0200: Aminoacetone:oxygen oxidoreductase(deaminating)(flavin-containing) | aminoacetone + H2O + oxygen → ammonium + hydrogen peroxide + methylglyoxal | cytoplasm | - | - | -
r_0690: L-serine dehydrogenase | L-serine + NADP(+) → H+ + L-alpha-formylglycine + NADPH | cytoplasm | - | ORA1 [YMR226C] | -
r_0503: glycine hydroxymethyltransferase | L-serine + THF ⇌ 5,10-methylenetetrahydrofolate + H2O + L-glycine | cytoplasm | - | SHM1 [YBR263W] | -
r_0501: glycine cleavage system | L-glycine + NAD + THF → 5,10-methylenetetrahydrofolate + ammonium + CO2 + NADH | cytoplasm | - | GCV3 [YAL044C] and GCV1 [YDR019C] and LPD1 [YFL018C] and GCV2 [YMR189W] | -
r_0505: glycine-cleavage complex (lipoamide) | dihydrolipoamide + NAD → H+ + lipoamide + NADH | cytoplasm | - | (GCV3 [YAL044C] and GCV1 [YDR019C] and LPD1 [YFL018C] and GCV2 [YMR189W]) or (KGD2 [YDR148C] and LPD1 [YFL018C] and KGD1 [YIL125W]) | -
r_0675: L-allo-threonine aldolase | L-allothreonine → acetaldehyde + L-glycine | cytoplasm | - | GLY1 [YEL046C] | -
r_0891: phosphoglycerate dehydrogenase | 3-phosphonato-D-glycerate(3-) + NAD → 3-phospho-hydroxypyruvate + H+ + NADH | cytoplasm | - | SER3 [YER081W] or SER33 [YIL074C] | -
r_0918: phosphoserine transaminase | 3-phospho-hydroxypyruvate + L-glutamate → 2-oxoglutarate + 3-phospho-serine | cytoplasm | - | SER1 [YOR184W] | -
r_4570: phosphoglycerate dehydrogenase | NAD + 2-hydroxyglutarate ⇌ 2-oxoglutarate + H+ + NADH | cytoplasm | - | SER33 [YIL074C] or SER3 [YER081W] | -
r_0917: phosphoserine phosphatase (L-serine) | 3-phospho-serine + H2O → L-serine + phosphate | cytoplasm | - | SER2 [YGR208W] | -
r_0309: cystathionine beta-synthase | L-homocysteine + L-serine → H2O + L-cystathionine | cytoplasm | - | CYS4 [YGR155W] | -
r_0689: L-serine deaminase | L-serine → ammonium + pyruvate | cytoplasm | - | CHA1 [YCL064C] | -
r_4344: acid phosphatase / phosphotransferase | H2O + O-phospho-L-threonine → L-threonine + phosphate | cytoplasm | - | - | -
r_4407: D-O-Phosphoserine phosphohydrolase | H2O + O-phosphonatooxy-D-serine(2-) ⇌ phosphate + D-Serine | cytoplasm | - | - | -